One subsystem of "'Nostoc azollae' 0708" (bernardnguyen/RetSynth), a genome-scale metabolic model of 'Nostoc azollae' 0708: 11 reactions and 10 genes.
The model file names no subsystems; reactions are grouped by the subsystem or pathway that their identifiers have in BiGG, VMH, KEGG or MetaCyc, so a group may be only a fragment of its pathway.

1. ATP:alpha-D-glucose-1-phosphate adenylyltransferase, EC 2.7.7.27
   ATP + Glucose-1-phosphate ⇌ PPi + ADPglucose  (cytosol)
   Genes: 551115_._6_._peg_._6047

2. alpha,alpha-Trehalose:orthophosphate beta-D-glucosyltransferase, EC 2.4.1.64
   Phosphate + TRHL ⇌ D-Glucose + beta-D-Glucose 1-phosphate  (cytosol)
   Genes: 551115_._6_._peg_._268 and 551115_._6_._peg_._268

3. Amylomaltase (maltotetraose), EC 2.4.1.25, 2.4.1.8, 3.2.1.20
   Maltose + Maltotetraose ⇌ D-Glucose + Maltopentaose  (cytosol)
   Genes: 551115_._6_._peg_._1614

4. Maltose:phosphate 1-beta-D-glucosyltransferase, EC 2.4.1.8
   Phosphate + Maltose ⇌ D-Glucose + beta-D-Glucose 1-phosphate  (cytosol)
   Genes: 551115_._6_._peg_._268 and 551115_._6_._peg_._268

5. Amylomaltase (maltopentaose), EC 2.4.1.25, 2.4.1.8, 3.2.1.20
   Maltose + Maltopentaose ⇌ D-Glucose + Maltohexaose  (cytosol)
   Genes: 551115_._6_._peg_._1614

6. Amylomaltase (maltotriose), EC 2.4.1.25, 2.4.1.8, 3.2.1.20
   Maltose + Amylotriose ⇌ D-Glucose + Maltotetraose  (cytosol)
   Genes: 551115_._6_._peg_._1614

7. beta-D-Glucose 1-phosphate 1,6-phosphomutase, EC 5.4.2.6
   beta-D-Glucose 1-phosphate ⇌ beta-D-Glucose 6-phosphate  (cytosol)
   Genes: (551115_._6_._peg_._1973 or 551115_._6_._peg_._5799) or (551115_._6_._peg_._1973 or 551115_._6_._peg_._5799)

8. 3-phospho-D-glyceroyl-phosphate:alpha-D-glucose-1-phosphate 6-phosphotransferase, EC 2.7.1.106
   H+ + Glucose-1-phosphate + 1,3-Bisphospho-D-glycerate ⇌ 3-Phosphoglycerate + alpha-D-glucose-1,6-biphosphate  (cytosol)
   Genes: 551115_._6_._peg_._292

9. CTP:alpha-D-glucose-1-phosphate cytidylyltransferase, EC 2.7.7.33
   CTP + Glucose-1-phosphate ⇌ PPi + CDP-glucose  (cytosol)
   Genes: 551115_._6_._peg_._4114

10. Maltodextrin glucosidase (maltotriose), EC 2.4.1.8, 3.2.1.20
   H2O + Amylotriose → D-Glucose + Maltose  (cytosol)

11. maltose glucohydrolase, EC 3.2.1.20
   H2O + Maltose → 2 D-Glucose  (cytosol)
   Genes: 551115_._6_._peg_._1546 or 551115_._6_._peg_._2555 or 551115_._6_._peg_._4026

Subsystem: Starch and sucrose metabolism